Citric acid cycle in Clostridium beijerinckii NCIMB 8052
Subsystem of AGORA2 Clostridium beijerinckii NCIMB 8052, a genome-scale metabolic model of Clostridium beijerinckii NCIMB 8052, version 2.01. It holds 14 reactions and 12 genes.

1. aconitase (half-reaction A, Citrate hydro-lyase) (ACONTa), EC 4.2.1.3
   Citrate <=> cis-Aconitate + H2O  (cytosol)
   Genes: unknown gene and g.689.peg.4858

2. aconitase (half-reaction B, Isocitrate hydro-lyase) (ACONTb), EC 4.2.1.3
   cis-Aconitate + H2O <=> Isocitrate  (cytosol)
   Genes: unknown gene and g.689.peg.4858

3. Isocitrate Dehydrogenase (NADP) (ICDHy), EC 1.1.1.42
   Isocitrate + NADP+ => 2-Oxoglutarate + CO2 + NADPH  (cytosol)
   Genes: 290402.41.4360_7.peg

4. 2-oxoglutarate synthase (irreversible) (OOR2)
   CO2 + Reduced ferredoxin + Succinyl-CoA => 2-Oxoglutarate + CoA + Oxidized ferredoxin + H+  (cytosol)
   Genes: 290402.34.peg.3571 or 290402.34.peg.3961 or 290402.34.peg.3962

5. succinate dehyrdogenase (SUCD4), EC 1.3.99.1
   FADH2 + Ubiquinone-8 <=> FAD + Ubiquinol-8  (cytosol)

6. fumarate reductase (FRD2), EC 1.3.99.1
   Fumarate + Menaquinol 8 => Menaquinone 8 + Succinate  (cytosol)

7. succinate dehydrogenase (SUCD1), EC 1.3.5.2
   FAD + Succinate <=> FADH2 + Fumarate  (cytosol)
   Genes: g.689.peg.3071 or g.689.peg.1536 or g.689.peg.3737

8. fumarate reductase (FRD3), EC 1.3.99.1
   2-Demethylmenaquinol 8 + Fumarate => 2-Demethylmenaquinone 8 + Succinate  (cytosol)

9. succinate dehydrogenase (irreversible) (SUCDi), EC 1.3.5.2
   Ubiquinone-8 + Succinate => Fumarate + Ubiquinol-8  (cytosol)

10. fumarate reductase (FRD7), EC 1.3.99.1
   Fumarate + Ubiquinol-8 => Ubiquinone-8 + Succinate  (cytosol)

11. Fumarase (FUM), EC 4.2.1.2
   Fumarate + H2O <=> L-malate  (cytosol)
   Genes: 290402.41.2422_36.peg or 290402.41.3341_36.peg

12. Malate Dehydrogenase (MDH), EC 1.1.1.299, 1.1.1.37
   L-malate + NAD+ <=> H+ + NADH + Oxaloacetate  (cytosol)

13. ITP oxaloacetate carboxy lyase adding ITP phosphoenolpyruvate forming, irreversible (OAACLi)
   ITP(3-) + Oxaloacetate => CO2 + IDP(3-) + Phosphoenolpyruvate  (cytosol)
   Genes: g.689.peg.391

14. phosphoenolpyruvate carboxykinase (PPCK), EC 4.1.1.49
   ATP + Oxaloacetate => ADP + CO2 + Phosphoenolpyruvate  (cytosol)
   Genes: 290402.41.1050_20.peg